Cardiolipin Biosynthesis CL(10:0/16:0/20:1(11Z)/22:0) (SMP0004489, PW005287)

Organism: Saccharomyces cerevisiae
Category: Metabolite Pathway / Metabolic

Description
The biosynthesis of cardiolipin (CL) begins in the endoplasmic reticulum. Glycerone phosphate interacts with an NADPH resulting in the release of NADP and glycerol 3-phosphate. Glycerol 3-phosphate reacts with glycerol-3-phosphate O-acyltransferase resulting in the release of 1-acyl-sn-glycerol 3-phosphate (lysophosphatidic acid or LysoPA). The resulting compound reacts with an acyl-CoA via lysophosphatidate acyltransferase, resulting in the release of a phosphatidic acid (PA or 1,2-diacyl-sn-glycerol 3-phosphate). Phosphatidic acid is transported to the mitochondrial outer membrane. Once in, it gets transported into the mitochondrial inner membrane. The phosphatidic acid reacts with cytidine triphosphate through a phosphatidate cytidyltransferase resulting in the release of a CDP-diacylglycerol (CDP-DG). The resulting compound reacts with a glycerol 3-phosphate through a CDP-diacylglycerol-glycerol-3-phosphate 3-phosphatidyltransferase resulting in the release of cytidine monophosphate and phosphatidylglycerophosphate (PGP). PGP reacts with phosphatidylglycerophosphatase GEP4 resulting in the release of phosphatidylglycerol (PG). PG reacts with a CDP-DG through a cardiolipin synthase resulting in the release of CL and cytidine monophosphate. Cardiolipin remodelling begins with the removal of an acyl chain to form 1-monolysocardiolipin (1-MLCL) via the lipase Cld1p. This is followed by the enzyme Taz1p transferring an acyl chain from a phospholipid (e.g. phosphatidylcholine) to reform cardiolipin.

Steps
1. Hydrogen Ion + Glycerone phosphate + NADPH => NADP + Glycerol 3-phosphate
2. (2E)-Hexadecenoyl-CoA + Glycerol 3-phosphate => Coenzyme A + 1-palmitoylglycerol 3-phosphate; catalyst: Glycerol-3-phosphate O-acyltransferase (GPT2, SCT1)
3. Palmityl-CoA + 1-palmitoylglycerol 3-phosphate => Coenzyme A + PA(10:0/16:0); catalyst: oleoyl-CoA: lysophosphatidate acyltransferase (LOA1, ALE1, TGL4, SLC1, TGL5)
4. Transport: PA(10:0/16:0) [Mitochondrial Outer Membrane] => PA(10:0/16:0) [Inner Membrane]; transporter: Ups1/Mdm35p heterodimer (UPS1, MDM35)
5. Transport: PA(10:0/16:0) [Endoplasmic Reticulum] => PA(10:0/16:0) [Mitochondrial Outer Membrane]; transporter: ERMES COMPLEX (MMM1, MDM12, MDM10, MDM34)
6. PA(10:0/16:0) + Cytidine triphosphate + Hydrogen Ion => CDP-DG(10:0/16:0) + Pyrophosphate; catalyst: Phosphatidate cytidylyltransferase (CDS1, TAM41); EC 2.7.7.41
7. CDP-DG(10:0/16:0) + Glycerol 3-phosphate => Cytidine monophosphate + PGP(16:0/16:0) + Hydrogen Ion; catalyst: CDP-diacylglycerol--glycerol-3-phosphate 3-phosphatidyltransferase (PGS1); EC 2.7.8.5
8. Water + PGP(16:0/16:0) => PG(16:0/16:0) + Phosphate; catalyst: Phosphatidylglycerophosphatase GEP4, mitochondrial (GEP4); EC 3.1.3.27
9. PG(16:0/16:0) + CDP-DG(20:1(11Z)/22:0) => Cytidine monophosphate + Hydrogen Ion + CL(10:0/16:0/20:1(11Z)/22:0); catalyst: Cardiolipin synthase (CMP-forming) (CRD1); EC 2.7.8.41
10. CL(10:0/16:0/20:1(11Z)/22:0) => CL(10:0/16:0/20:1(11Z)/22:0) (the change is not specified)
11. CL(10:0/16:0/20:1(11Z)/22:0) => 1-MLCL(0:0/16:0/16:0/16:0); catalyst: lipase Cldp1 (CENPK1137D_3078)
12. 1-MLCL(0:0/16:0/16:0/16:0) => 2-MLCL(10:0/16:0/20:1(11Z)/0:0)
13. 2-MLCL(10:0/16:0/20:1(11Z)/0:0) => 2-MLCL(10:0/16:0/20:1(11Z)/0:0) (the change is not specified)
14. 2-MLCL(10:0/16:0/20:1(11Z)/0:0) => CL(10:0/16:0/20:1(11Z)/22:0); catalyst: transacylase Taz1p (CENPK1137D_1833)

Proteins
Glycerol-3-phosphate O-acyltransferase 2 (GPT2, P36148); Glycerol-3-phosphate O-acyltransferase 1 (SCT1, P32784); acyl-CoA:lyso-phospholipid acyltransferase (ALE1, Q08548); Probable 1-acyl-sn-glycerol-3-phosphate acyltransferase (SLC1, P33333); Lipase 4 (TGL4, P36165); Lysophosphatidic acid:oleoyl-CoA acyltransferase 1 (LOA1, Q06508); Lipase 5 (TGL5, Q12043); CDP-diacylglycerol--glycerol-3-phosphate 3-phosphatidyltransferase (PGS1, P25578); Phosphatidate cytidylyltransferase, mitochondrial (TAM41, P53230); Phosphatidylglycerophosphatase GEP4, mitochondrial (GEP4, P38812); Protein UPS1, mitochondrial (UPS1, Q05776); Mitochondrial distribution and morphology protein 34 (MDM34, P53083); Phosphatidate cytidylyltransferase (CDS1, P38221); Mitochondrial distribution and morphology protein 35 (MDM35, O60200); Maintenance of mitochondrial morphology protein 1 (MMM1, P41800); Mitochondrial distribution and morphology protein 10 (MDM10, P18409); Mitochondrial distribution and morphology protein 12 (MDM12, Q92328); Cardiolipin synthase (CMP-forming) (CRD1, Q07560); lipase Cldp1 (CENPK1137D_3078, N1P9W4); transacylase Taz1p (CENPK1137D_1833, N1NWI7)

Metabolites
(2E)-Hexadecenoyl-CoA; 1-MLCL(0:0/16:0/16:0/16:0); 1-palmitoylglycerol 3-phosphate; 2-MLCL(10:0/16:0/20:1(11Z)/0:0); CDP-DG(10:0/16:0); CDP-DG(20:1(11Z)/22:0); CL(10:0/16:0/20:1(11Z)/22:0); Coenzyme A; Cytidine monophosphate; Cytidine triphosphate; Glycerol 3-phosphate; Glycerone phosphate; Hydrogen Ion; NADP; NADPH; PA(10:0/16:0); PG(16:0/16:0); PGP(16:0/16:0); Palmityl-CoA; Phosphate; Pyrophosphate; Water

References
PMID 8196651, PMID 7961476, PMID 15210723, PMID 7476212, PMID 8789261, PMID 9169874, PMID 11544256, PMID 8196765, PMID 24374639, PMID 7608137, PMID 1332308, PMID 8972579, PMID 8203164